Metabolic pathways - Ectopseudomonas khazarica (part 3 of 9)
KEGG pathway pkh01100
Organism: Ectopseudomonas khazarica (Prokaryotes > Bacteria > other Gammaproteobacteria > Ectopseudomonas)
Genes are placed on KEGG's reference pathway by orthology. The organism may not use every step.
Only part of this genome's gene assignments is listed here.

PreQ1 biosynthesis, GTP => 7-Aminomethyl-7-deazaguanine (module M00988, complete in this genome)
3) 2,5-Diaminopyrimidine nucleoside triphosphate <=> 2,5-Diamino-6-(5'-triphosphoryl-3',4'-trihydroxy-2'-oxopentyl)-amino-4-oxopyrimidine. Reaction R05048 (folE, JLK41_24905), as in step 3 of module M00126.
4) 2,5-Diamino-6-(5'-triphosphoryl-3',4'-trihydroxy-2'-oxopentyl)-amino-4-oxopyrimidine <=> 7,8-Dihydroneopterin 3'-triphosphate. Reaction R04639 (folE, JLK41_24905), as in step 4 of module M00126.
5) 7,8-Dihydroneopterin 3'-triphosphate <=> 6-Carboxy-5,6,7,8-tetrahydropterin. 7,8-Dihydroneopterin 3'-triphosphate + H2O <=> 6-Carboxy-5,6,7,8-tetrahydropterin + Acetaldehyde + Triphosphate (R09959, EC 4.1.2.50). Catalysed by 6-pyruvoyltetrahydropterin/6-carboxytetrahydropterin synthase: queD (JLK41_15165).
6) 6-Carboxy-5,6,7,8-tetrahydropterin <=> 7-Carboxy-7-carbaguanine. 6-Carboxy-5,6,7,8-tetrahydropterin <=> 7-Carboxy-7-carbaguanine + Ammonia (R10002, EC 4.3.99.3). Catalysed by 7-carboxy-7-deazaguanine synthase: queE (JLK41_06675).
7) 7-Carboxy-7-carbaguanine <=> 7-Cyano-7-carbaguanine. 2 ATP + Ammonia + 7-Carboxy-7-carbaguanine <=> 2 AMP + 2 Diphosphate + 7-Cyano-7-carbaguanine (R09978, EC 6.3.4.20). Catalysed by 7-cyano-7-deazaguanine synthase: queC (JLK41_06680).
8) 7-Cyano-7-carbaguanine <=> 7-Aminomethyl-7-carbaguanine. 7-Aminomethyl-7-carbaguanine + 2 NADP+ <=> 7-Cyano-7-carbaguanine + 2 NADPH + 2 H+ (R07605, EC 1.7.1.13). Catalysed by 7-cyano-7-deazaguanine reductase: queF (JLK41_15580).

Methylcitrate cycle (module M00982, complete in this genome)
1) Oxaloacetate + Propanoyl-CoA <=> 2-Methylcitrate. 2-Methylcitrate + CoA <=> Propanoyl-CoA + Oxaloacetate + H2O (R00931, EC 2.3.3.5). Catalysed by 2-methylcitrate synthase: prpC.
2) 2-Methylcitrate <=> 2-Methyl-trans-aconitate. 2-Methylcitrate <=> 2-Methyl-trans-aconitate + H2O (R11263, EC 4.2.1.117). Catalysed by 2-methylcitrate dehydratase (2-methyl-trans-aconitate forming): acnD (JLK41_13815).
3) 2-Methyl-trans-aconitate <=> (Z)-But-2-ene-1,2,3-tricarboxylate (R11264, EC 5.3.3.-). Catalysed by 2-methylaconitate isomerase: prpF (JLK41_13810).
4) (Z)-But-2-ene-1,2,3-tricarboxylate <=> (2S,3R)-3-Hydroxybutane-1,2,3-tricarboxylate. (2S,3R)-3-Hydroxybutane-1,2,3-tricarboxylate <=> (Z)-But-2-ene-1,2,3-tricarboxylate + H2O (R04425, EC 4.2.1.99). Catalysed by aconitate hydratase 2 / 2-methylisocitrate dehydratase: acnB; aconitate hydratase A / 2-methylisocitrate dehydratase: acnA.
5) (2S,3R)-3-Hydroxybutane-1,2,3-tricarboxylate <=> Succinate. (2S,3R)-3-Hydroxybutane-1,2,3-tricarboxylate <=> Pyruvate + Succinate (R00409, EC 4.1.3.30). Catalysed by isocitrate/methylisocitrate lyase: JLK41_11945; methylisocitrate lyase: prpB (JLK41_13825).
6) Succinate <=> Fumarate. Reaction R02164 (JLK41_11330, JLK41_11335, sdhC, sdhD), as in step 8 of module M00009.
7) Fumarate <=> (S)-Malate. Reaction R01082 (JLK41_14585, JLK41_04530, JLK41_08810), as in step 9 of module M00009.
8) (S)-Malate <=> Oxaloacetate. Reaction R00361 (mqo), as in step 10 of module M00009.

Shikimate pathway, phosphoenolpyruvate + erythrose-4P => chorismate (module M00022, complete in this genome)
1) Phosphoenolpyruvate + D-Erythrose 4-phosphate <=> 2-Dehydro-3-deoxy-D-arabino-heptonate 7-phosphate. Phosphoenolpyruvate + D-Erythrose 4-phosphate + H2O <=> 2-Dehydro-3-deoxy-D-arabino-heptonate 7-phosphate + Orthophosphate (R01826, EC 2.5.1.54). Catalysed by 3-deoxy-7-phosphoheptulonate synthase: JLK41_13635, JLK41_13930, JLK41_16895.
2) 2-Dehydro-3-deoxy-D-arabino-heptonate 7-phosphate <=> 3-Dehydroquinate. 2-Dehydro-3-deoxy-D-arabino-heptonate 7-phosphate <=> 3-Dehydroquinate + Orthophosphate (R03083, EC 4.2.3.4). Catalysed by 3-dehydroquinate synthase: aroB (JLK41_02625).
3) 3-Dehydroquinate <=> 3-Dehydroshikimate. 3-Dehydroquinate <=> 3-Dehydroshikimate + H2O (R03084, EC 4.2.1.10). Catalysed by 3-dehydroquinate dehydratase II: aroQ (JLK41_03665).
4) 3-Dehydroshikimate <=> Shikimate. Shikimate + NADP+ <=> 3-Dehydroshikimate + NADPH + H+ (R02413, EC 1.1.1.25). Catalysed by shikimate dehydrogenase: aroE (JLK41_00230).
5) Shikimate <=> Shikimate 3-phosphate. ATP + Shikimate <=> ADP + Shikimate 3-phosphate (R02412, EC 2.7.1.71). Catalysed by shikimate kinase: aroK (JLK41_02620).
6) Shikimate 3-phosphate <=> 5-O-(1-Carboxyvinyl)-3-phosphoshikimate. Phosphoenolpyruvate + Shikimate 3-phosphate <=> Orthophosphate + 5-O-(1-Carboxyvinyl)-3-phosphoshikimate (R03460, EC 2.5.1.19). Catalysed by cyclohexadieny/prephenate dehydrogenase / 3-phosphoshikimate 1-carboxyvinyltransferase: JLK41_10045.
7) 5-O-(1-Carboxyvinyl)-3-phosphoshikimate <=> Chorismate. 5-O-(1-Carboxyvinyl)-3-phosphoshikimate <=> Chorismate + Orthophosphate (R01714, EC 4.2.3.5). Catalysed by chorismate synthase: aroC (JLK41_15735).

Pyridoxal phosphate biosynthesis, erythrose-4P => pyridoxal-P (module M00124, complete in this genome)
1) D-Erythrose 4-phosphate <=> 4-Phospho-D-erythronate. D-Erythrose 4-phosphate + NAD+ + H2O <=> 4-Phospho-D-erythronate + NADH + H+ (R01825, EC 1.2.1.72). Catalysed by D-erythrose 4-phosphate dehydrogenase: epd (JLK41_02090).
2) 4-Phospho-D-erythronate <=> 2-Oxo-3-hydroxy-4-phosphobutanoate. 4-Phospho-D-erythronate + NAD+ <=> 2-Oxo-3-hydroxy-4-phosphobutanoate + NADH + H+ (R04210, EC 1.1.1.290). Catalysed by erythronate-4-phosphate dehydrogenase: pdxB (JLK41_15610).
3) 2-Oxo-3-hydroxy-4-phosphobutanoate <=> O-Phospho-4-hydroxy-L-threonine. O-Phospho-4-hydroxy-L-threonine + 2-Oxoglutarate <=> 2-Oxo-3-hydroxy-4-phosphobutanoate + L-Glutamate (R05085, EC 2.6.1.52). Catalysed by phosphoserine aminotransferase: serC (JLK41_10030).
4) O-Phospho-4-hydroxy-L-threonine <=> 2-Amino-3-oxo-4-phosphonooxybutyrate. O-Phospho-4-hydroxy-L-threonine + NAD+ <=> 2-Amino-3-oxo-4-phosphonooxybutyrate + NADH + H+ (R05681, EC 1.1.1.262). Catalysed by 4-hydroxythreonine-4-phosphate dehydrogenase: pdxA (JLK41_21975).
5) 2-Amino-3-oxo-4-phosphonooxybutyrate <=> 3-Amino-2-oxopropyl phosphate. 2-Amino-3-oxo-4-phosphonooxybutyrate <=> 3-Amino-2-oxopropyl phosphate + CO2 (R07406, EC 1.1.1.262). Catalysed by 4-hydroxythreonine-4-phosphate dehydrogenase: pdxA.
6) 3-Amino-2-oxopropyl phosphate <=> Pyridoxine phosphate. 3-Amino-2-oxopropyl phosphate + 1-Deoxy-D-xylulose 5-phosphate <=> Pyridoxine phosphate + Orthophosphate + 2 H2O (R05838, EC 2.6.99.2). Catalysed by pyridoxine 5-phosphate synthase: pdxJ (JLK41_07650).
7) Pyridoxine phosphate <=> Pyridoxal phosphate. Pyridoxine phosphate + Oxygen <=> Hydrogen peroxide + Pyridoxal phosphate (R00278, EC 1.4.3.5). Catalysed by pyridoxamine 5'-phosphate oxidase: pdxH (JLK41_07430).

Betaine degradation, bacteria, betaine => pyruvate (module M00975, complete in this genome)
1) Betaine <=> N,N-Dimethylglycine. Betaine + NADH + H+ + Oxygen <=> N,N-Dimethylglycine + NAD+ + Formaldehyde + H2O (R13016, EC 1.14.13.251). Catalysed by glycine betaine monooxygenase A: gbcA (JLK41_22595); glycine betaine monooxygenase B: gbcB (JLK41_22590).
2) N,N-Dimethylglycine <=> Sarcosine. N,N-Dimethylglycine + 2 Oxidized ferredoxin + H2O <=> Sarcosine + Formaldehyde + 2 Reduced ferredoxin + 2 H+ (R13028, EC 1.5.7.3). Catalysed by N,N-dimethylglycine/sarcosine dehydrogenase: dgcA (JLK41_02335); N,N-dimethylglycine/sarcosine dehydrogenase ferredoxin subunit: dgcB (JLK41_02330).
3) Sarcosine <=> Glycine. Sarcosine + H2O + Oxygen <=> Glycine + Formaldehyde + Hydrogen peroxide (R00610, EC 1.5.3.1). Catalysed by sarcosine oxidase, subunit alpha: JLK41_18300, JLK41_22560; sarcosine oxidase, subunit beta: JLK41_18290, JLK41_22570; sarcosine oxidase, subunit delta: JLK41_18295, JLK41_22565; sarcosine oxidase, subunit gamma: JLK41_18305, JLK41_22555. Alternatively: Sarcosine + Tetrahydrofolate + Oxygen <=> Glycine + 5,10-Methylenetetrahydrofolate + Hydrogen peroxide (R12967, EC 1.5.3.24). Catalysed by sarcosine oxidase, subunit alpha: JLK41_18300, JLK41_22560; sarcosine oxidase, subunit beta: JLK41_18290, JLK41_22570; sarcosine oxidase, subunit delta: JLK41_18295, JLK41_22565; sarcosine oxidase, subunit gamma: JLK41_18305, JLK41_22555. Alternatively: Sarcosine + 2 Oxidized ferredoxin + H2O <=> Glycine + Formaldehyde + 2 Reduced ferredoxin + 2 H+ (R13029, EC 1.5.7.3). Catalysed by N,N-dimethylglycine/sarcosine dehydrogenase: dgcA; N,N-dimethylglycine/sarcosine dehydrogenase ferredoxin subunit: dgcB.
4) Glycine <=> L-Serine. 5,10-Methylenetetrahydrofolate + Glycine + H2O <=> Tetrahydrofolate + L-Serine (R00945, EC 2.1.2.1). Catalysed by glycine hydroxymethyltransferase: JLK41_04030, JLK41_06980, JLK41_22575.
5) L-Serine <=> Pyruvate. L-Serine <=> Pyruvate + Ammonia (R00220, EC 4.3.1.17, 4.3.1.19). Catalysed by L-serine dehydratase: JLK41_24965; threonine dehydratase: eutB (JLK41_00130), JLK41_20865, ilvA (JLK41_23180).

UDP-MurNAc biosynthesis, Fru-6P => UDP-MurNAc (module M00995, complete in this genome)
1) D-Fructose 6-phosphate <=> D-Glucosamine 6-phosphate. L-Glutamine + D-Fructose 6-phosphate <=> L-Glutamate + D-Glucosamine 6-phosphate (R00768, EC 2.6.1.16). Catalysed by glutamine---fructose-6-phosphate transaminase (isomerizing): glmS (JLK41_25210).
2) D-Glucosamine 6-phosphate <=> alpha-D-Glucosamine 1-phosphate. alpha-D-Glucosamine 1-phosphate <=> D-Glucosamine 6-phosphate (R02060, EC 5.4.2.10). Catalysed by phosphoglucosamine mutase: glmM (JLK41_20035).
3) alpha-D-Glucosamine 1-phosphate <=> N-Acetyl-alpha-D-glucosamine 1-phosphate. Acetyl-CoA + alpha-D-Glucosamine 1-phosphate <=> CoA + N-Acetyl-alpha-D-glucosamine 1-phosphate (R05332, EC 2.3.1.157). Catalysed by bifunctional UDP-N-acetylglucosamine pyrophosphorylase / glucosamine-1-phosphate N-acetyltransferase: glmU (JLK41_25225).
4) N-Acetyl-alpha-D-glucosamine 1-phosphate <=> UDP-N-acetyl-alpha-D-glucosamine. UTP + N-Acetyl-alpha-D-glucosamine 1-phosphate <=> Diphosphate + UDP-N-acetyl-alpha-D-glucosamine (R00416, EC 2.7.7.23). Catalysed by bifunctional UDP-N-acetylglucosamine pyrophosphorylase / glucosamine-1-phosphate N-acetyltransferase: glmU.
5) UDP-N-acetyl-alpha-D-glucosamine <=> UDP-N-acetyl-3-(1-carboxyvinyl)-D-glucosamine. Phosphoenolpyruvate + UDP-N-acetyl-alpha-D-glucosamine <=> UDP-N-acetyl-3-(1-carboxyvinyl)-D-glucosamine + Orthophosphate (R00660, EC 2.5.1.7). Catalysed by UDP-N-acetylglucosamine 1-carboxyvinyltransferase: murA (JLK41_04635).
6) UDP-N-acetyl-3-(1-carboxyvinyl)-D-glucosamine <=> UDP-N-acetylmuramate. UDP-N-acetylmuramate + NAD+ <=> UDP-N-acetyl-3-(1-carboxyvinyl)-D-glucosamine + NADH + H+ (R03191, EC 1.3.1.98). Catalysed by UDP-N-acetylmuramate dehydrogenase: murB (JLK41_08355). Alternatively: UDP-N-acetylmuramate + NADP+ <=> UDP-N-acetyl-3-(1-carboxyvinyl)-D-glucosamine + NADPH + H+ (R03192, EC 1.3.1.98). Catalysed by UDP-N-acetylmuramate dehydrogenase: murB.

Tryptophan biosynthesis, chorismate => tryptophan (module M00023, complete in this genome)
1) Chorismate <=> Anthranilate. Chorismate + Ammonia <=> Anthranilate + Pyruvate + H2O (R00985, EC 4.1.3.27). Catalysed by anthranilate synthase component I: JLK41_21870; anthranilate synthase component II: JLK41_21865. Alternatively: Chorismate + L-Glutamine <=> Anthranilate + Pyruvate + L-Glutamate (R00986, EC 4.1.3.27). Catalysed by anthranilate synthase component I: JLK41_21870; anthranilate synthase component II: JLK41_21865.
2) Anthranilate <=> N-(5-Phospho-D-ribosyl)anthranilate. N-(5-Phospho-D-ribosyl)anthranilate + Diphosphate <=> Anthranilate + 5-Phospho-alpha-D-ribose 1-diphosphate (R01073, EC 2.4.2.18). Catalysed by anthranilate phosphoribosyltransferase: trpD (JLK41_21860).
3) N-(5-Phospho-D-ribosyl)anthranilate <=> 1-(2-Carboxyphenylamino)-1-deoxy-D-ribulose 5-phosphate (R03509, EC 5.3.1.24). Catalysed by phosphoribosylanthranilate isomerase: JLK41_10230.
4) 1-(2-Carboxyphenylamino)-1-deoxy-D-ribulose 5-phosphate <=> Indoleglycerol phosphate. 1-(2-Carboxyphenylamino)-1-deoxy-D-ribulose 5-phosphate <=> Indoleglycerol phosphate + CO2 + H2O (R03508, EC 4.1.1.48). Catalysed by indole-3-glycerol phosphate synthase: trpC (JLK41_21855).
5) Indoleglycerol phosphate <=> L-Tryptophan. L-Serine + Indoleglycerol phosphate <=> L-Tryptophan + D-Glyceraldehyde 3-phosphate + H2O (R02722, EC 4.2.1.20). Catalysed by tryptophan synthase alpha chain: JLK41_00310; tryptophan synthase beta chain: trpB (JLK41_00315).

Ornithine biosynthesis, glutamate => ornithine (module M00028, complete in this genome)
1) L-Glutamate <=> N-Acetyl-L-glutamate. Acetyl-CoA + L-Glutamate <=> CoA + N-Acetyl-L-glutamate (R00259, EC 2.3.1.1). Catalysed by glutamate N-acetyltransferase / amino-acid N-acetyltransferase: argJ (JLK41_04910); amino-acid N-acetyltransferase: argA (JLK41_01720).
2) N-Acetyl-L-glutamate <=> N-Acetyl-L-glutamate 5-phosphate. ATP + N-Acetyl-L-glutamate <=> ADP + N-Acetyl-L-glutamate 5-phosphate (R02649, EC 2.7.2.8). Catalysed by acetylglutamate kinase: argB (JLK41_24075).
3) N-Acetyl-L-glutamate 5-phosphate <=> N-Acetyl-L-glutamate 5-semialdehyde. N-Acetyl-L-glutamate 5-semialdehyde + Orthophosphate + NADP+ <=> N-Acetyl-L-glutamate 5-phosphate + NADPH + H+ (R03443, EC 1.2.1.38). Catalysed by N-acetyl-gamma-glutamyl-phosphate reductase: JLK41_21800.
4) N-Acetyl-L-glutamate 5-semialdehyde <=> N-Acetylornithine. N-Acetylornithine + 2-Oxoglutarate <=> N-Acetyl-L-glutamate 5-semialdehyde + L-Glutamate (R02283, EC 2.6.1.11). Catalysed by acetylornithine/N-succinyldiaminopimelate aminotransferase: JLK41_22235.
5) N-Acetylornithine <=> L-Ornithine. N-Acetylornithine + H2O <=> Acetate + L-Ornithine (R00669, EC 3.5.1.16). Catalysed by acetylornithine deacetylase: argE (JLK41_01715), argE (JLK41_23800). Alternatively: N-Acetylornithine + L-Glutamate <=> L-Ornithine + N-Acetyl-L-glutamate (R02282, EC 2.3.1.35). Catalysed by glutamate N-acetyltransferase / amino-acid N-acetyltransferase: argJ.

Threonine biosynthesis, aspartate => homoserine => threonine (module M00018, complete in this genome)
1) L-Aspartate <=> 4-Phospho-L-aspartate. Reaction R00480 (JLK41_08680), as in step 1 of module M00016.
2) 4-Phospho-L-aspartate <=> L-Aspartate 4-semialdehyde. Reaction R02291 (asd), as in step 2 of module M00016.
3) L-Aspartate 4-semialdehyde <=> L-Homoserine. L-Homoserine + NAD+ <=> L-Aspartate 4-semialdehyde + NADH + H+ (R01773, EC 1.1.1.3). Catalysed by homoserine dehydrogenase: JLK41_18840. Alternatively: L-Homoserine + NADP+ <=> L-Aspartate 4-semialdehyde + NADPH + H+ (R01775, EC 1.1.1.3). Catalysed by homoserine dehydrogenase: JLK41_18840.
4) L-Homoserine <=> O-Phospho-L-homoserine. ATP + L-Homoserine <=> ADP + O-Phospho-L-homoserine (R01771, EC 2.7.1.39). Catalysed by phosphoserine / homoserine phosphotransferase: thrH (JLK41_13890); homoserine kinase type II: JLK41_00605.
5) O-Phospho-L-homoserine <=> L-Threonine. O-Phospho-L-homoserine + H2O <=> L-Threonine + Orthophosphate (R01466, EC 4.2.3.1). Catalysed by threonine synthase: JLK41_18835.

Pyrimidine deoxyribonucleotide biosynthesis, UDP => dTTP (module M00938, complete in this genome)
1) UDP <=> dUDP. Reaction R02018 (JLK41_17800, JLK41_17805), as in step 7 of module M00053.
2) dUDP <=> dUTP. Reaction R02331 (ndk), as in step 8 of module M00053.
3) dUTP <=> dUMP. dUTP + H2O <=> dUMP + Diphosphate (R02100, EC 3.6.1.23). Catalysed by dUTP diphosphatase: dut (JLK41_24065).
4) dUMP <=> dTMP. dUMP + 5,10-Methylenetetrahydrofolate <=> Dihydrofolate + dTMP (R02101, EC 2.1.1.45). Catalysed by thymidylate synthase: JLK41_22995.
5) dTMP <=> dTDP. ATP + dTMP <=> ADP + dTDP (R02094, EC 2.7.4.9). Catalysed by dTMP kinase: JLK41_08430.
6) dTDP <=> dTTP. ATP + dTDP <=> ADP + dTTP (R02093, EC 2.7.4.6). Catalysed by nucleoside-diphosphate kinase: ndk.

Adenine ribonucleotide degradation, AMP => Urate (module M00958, complete in this genome)
1) AMP <=> IMP. Reaction R00181.
2) IMP <=> Inosine. IMP + H2O <=> Inosine + Orthophosphate (R01126, EC 3.1.3.5, 3.1.3.-). Catalysed by 5'-nucleotidase: JLK41_13910; 5'/3'-nucleotidase: surE (JLK41_17160); 5'-nucleotidase / UDP-sugar diphosphatase: JLK41_05260; GMP/IMP 5'-nucleotidase: yrfG (JLK41_01900).
3) From the substrate of step 1: AMP <=> Adenosine. AMP + H2O <=> Adenosine + Orthophosphate (R00183, EC 3.1.3.5). Catalysed by 5'-nucleotidase: JLK41_13910; 5'/3'-nucleotidase: surE; 5'-nucleotidase / UDP-sugar diphosphatase: JLK41_05260.
4) Adenosine <=> Inosine. Adenosine + H2O <=> Inosine + Ammonia (R01560, EC 3.5.4.4). Catalysed by purine-nucleoside/S-methyl-5'-thioadenosine phosphorylase / adenosine deaminase: pgeF (JLK41_05100).
5) Inosine <=> Hypoxanthine. Inosine + Orthophosphate <=> Hypoxanthine + alpha-D-Ribose 1-phosphate (R01863, EC 2.4.2.1). Catalysed by purine-nucleoside/S-methyl-5'-thioadenosine phosphorylase / adenosine deaminase: pgeF; purine/pyrimidine-nucleoside phosphorylase: JLK41_11290.
6) Hypoxanthine <=> Xanthine. Hypoxanthine + NAD+ + H2O <=> Xanthine + NADH + H+ (R01768, EC 1.17.1.4). Catalysed by xanthine dehydrogenase small subunit: xdhA (JLK41_15805); xanthine dehydrogenase large subunit: xdhB (JLK41_15810).
7) Xanthine <=> Urate. Xanthine + NAD+ + H2O <=> Urate + NADH + H+ (R02103, EC 1.17.1.4). Catalysed by xanthine dehydrogenase small subunit: xdhA; xanthine dehydrogenase large subunit: xdhB.

Guanine ribonucleotide biosynthesis, IMP => GDP,GTP (module M00050, complete in this genome)
1) IMP <=> Xanthosine 5'-phosphate. IMP + NAD+ + H2O <=> Xanthosine 5'-phosphate + NADH + H+ (R01130, EC 1.1.1.205). Catalysed by IMP dehydrogenase: guaB (JLK41_19090).
2) Xanthosine 5'-phosphate <=> GMP. ATP + Xanthosine 5'-phosphate + Ammonia <=> AMP + Diphosphate + GMP (R01230, EC 6.3.5.2). Catalysed by GMP synthase (glutamine-hydrolysing): guaA (JLK41_19085). Alternatively: ATP + Xanthosine 5'-phosphate + L-Glutamine + H2O <=> AMP + Diphosphate + GMP + L-Glutamate (R01231, EC 6.3.5.2). Catalysed by GMP synthase (glutamine-hydrolysing): guaA.
3) GMP <=> GDP. ATP + GMP <=> ADP + GDP (R00332, EC 2.7.4.8). Catalysed by guanylate kinase: gmk (JLK41_24110).
4) GDP <=> GTP. ATP + GDP <=> ADP + GTP (R00330, EC 2.7.4.6). Catalysed by nucleoside-diphosphate kinase: ndk.

Pyrimidine ribonucleotide biosynthesis, UMP => UDP/UTP,CDP/CTP (module M00052, complete in this genome)
1) UMP <=> UDP. ATP + UMP <=> ADP + UDP (R00158, EC 2.7.4.22). Catalysed by uridylate kinase: pyrH (JLK41_17300).
2) UDP <=> UTP. ATP + UDP <=> ADP + UTP (R00156, EC 2.7.4.6). Catalysed by nucleoside-diphosphate kinase: ndk.
3) UTP <=> CTP. ATP + UTP + Ammonia <=> ADP + Orthophosphate + CTP (R00571, EC 6.3.4.2). Catalysed by CTP synthase: JLK41_17220. Alternatively: ATP + UTP + L-Glutamine + H2O <=> ADP + Orthophosphate + CTP + L-Glutamate (R00573, EC 6.3.4.2). Catalysed by CTP synthase: JLK41_17220.
4) CTP <=> CDP. ATP + CDP <=> ADP + CTP (R00570, EC 2.7.4.6). Catalysed by nucleoside-diphosphate kinase: ndk.

Tyrosine degradation, tyrosine => homogentisate (module M00044, complete in this genome)
1) L-Tyrosine <=> 3-(4-Hydroxyphenyl)pyruvate. L-Tyrosine + 2-Oxoglutarate <=> 3-(4-Hydroxyphenyl)pyruvate + L-Glutamate (R00734, EC 2.6.1.1, 2.6.1.57, 2.6.1.9). Catalysed by aspartate aminotransferase: JLK41_17715; histidinol-phosphate aminotransferase: JLK41_04650, JLK41_10040; aromatic-amino-acid transaminase: JLK41_10085.
2) 3-(4-Hydroxyphenyl)pyruvate <=> Homogentisate. 3-(4-Hydroxyphenyl)pyruvate + Oxygen <=> Homogentisate + CO2 (R02521, EC 1.13.11.27). Catalysed by 4-hydroxyphenylpyruvate dioxygenase: hppD (JLK41_08865).
3) Homogentisate <=> 4-Maleylacetoacetate. Homogentisate + Oxygen <=> 4-Maleylacetoacetate (R02519, EC 1.13.11.5). Catalysed by homogentisate 1,2-dioxygenase: JLK41_08870, JLK41_09310.
4) 4-Maleylacetoacetate <=> 4-Fumarylacetoacetate (R03181, EC 5.2.1.2). Catalysed by maleylacetoacetate isomerase: maiA (JLK41_08880), maiA (JLK41_09320).
5) 4-Fumarylacetoacetate <=> Acetoacetate + Fumarate. Acetoacetate + Fumarate <=> 4-Fumarylacetoacetate + H2O (R01364, EC 3.7.1.2). Catalysed by fumarylacetoacetase: fahA (JLK41_09315); fumarylacetoacetate (FAA) hydrolase: JLK41_08875.

NAD biosynthesis, aspartate => quinolinate => NAD (module M00115, complete in this genome)
1) L-Aspartate <=> Iminoaspartate. L-Aspartate + Oxygen <=> Iminoaspartate + Hydrogen peroxide (R00481, EC 1.4.3.16). Catalysed by L-aspartate oxidase: nadB (JLK41_07590).
2) Iminoaspartate <=> Quinolinate. Quinolinate + 2 H2O + Orthophosphate <=> Iminoaspartate + Glycerone phosphate (R04292, EC 2.5.1.72). Catalysed by quinolinate synthase: nadA (JLK41_06690).
3) Quinolinate <=> Nicotinate D-ribonucleotide. Nicotinate D-ribonucleotide + Diphosphate + CO2 <=> Quinolinate + 5-Phospho-alpha-D-ribose 1-diphosphate (R03348, EC 2.4.2.19). Catalysed by nicotinate-nucleotide pyrophosphorylase (carboxylating): JLK41_04145.
4) Nicotinate D-ribonucleotide <=> Deamino-NAD+. ATP + Nicotinate D-ribonucleotide <=> Diphosphate + Deamino-NAD+ (R03005, EC 2.7.7.1, 2.7.7.18). Catalysed by nicotinate-nucleotide adenylyltransferase: nadD (JLK41_21065); HTH-type transcriptional regulator, transcriptional repressor of NAD biosynthesis genes: JLK41_08035.
5) Deamino-NAD+ <=> NAD+. ATP + Deamino-NAD+ + Ammonia <=> AMP + Diphosphate + NAD+ (R00189, EC 6.3.1.5). Catalysed by NAD+ synthase: nadE (JLK41_07325).

Pentose phosphate pathway, non-oxidative phase, fructose-6P => ribose-5P (module M00007, complete in this genome)
1) D-Fructose 6-phosphate + D-Glyceraldehyde 3-phosphate <=> D-Erythrose 4-phosphate + D-Xylulose 5-phosphate (R01067, EC 2.2.1.1). Catalysed by transketolase: tkt (JLK41_02085), JLK41_05905, JLK41_05910.
2) D-Erythrose 4-phosphate + D-Fructose 6-phosphate <=> Sedoheptulose 7-phosphate + D-Glyceraldehyde 3-phosphate. Sedoheptulose 7-phosphate + D-Glyceraldehyde 3-phosphate <=> D-Erythrose 4-phosphate + D-Fructose 6-phosphate (R08575, EC 2.2.1.2). Catalysed by transaldolase: tal (JLK41_15540), tal (JLK41_24560).
3) Sedoheptulose 7-phosphate + D-Glyceraldehyde 3-phosphate <=> D-Ribose 5-phosphate + D-Xylulose 5-phosphate (R01641, EC 2.2.1.1). Catalysed by transketolase: tkt, JLK41_05905, JLK41_05910.
4) D-Xylulose 5-phosphate <=> D-Ribulose 5-phosphate. D-Ribulose 5-phosphate <=> D-Xylulose 5-phosphate (R01529, EC 5.1.3.1). Catalysed by ribulose-phosphate 3-epimerase: rpe (JLK41_21885).
5) D-Ribulose 5-phosphate <=> D-Ribose 5-phosphate. D-Ribose 5-phosphate <=> D-Ribulose 5-phosphate (R01056, EC 5.3.1.6). Catalysed by ribose 5-phosphate isomerase A: rpiA (JLK41_23185).

Coenzyme A biosynthesis, pantothenate => CoA (module M00120, complete in this genome)
1) Pantothenate <=> D-4'-Phosphopantothenate. ATP + Pantothenate <=> ADP + D-4'-Phosphopantothenate (R03018, EC 2.7.1.33). Catalysed by type III pantothenate kinase: JLK41_21735.
2) D-4'-Phosphopantothenate <=> (R)-4'-Phosphopantothenoyl-L-cysteine. CTP + D-4'-Phosphopantothenate + L-Cysteine <=> CMP + Diphosphate + (R)-4'-Phosphopantothenoyl-L-cysteine (R04231, EC 6.3.2.5). Catalysed by phosphopantothenoylcysteine decarboxylase / phosphopantothenate---cysteine ligase: coaBC (JLK41_24060).
3) (R)-4'-Phosphopantothenoyl-L-cysteine <=> Pantetheine 4'-phosphate. (R)-4'-Phosphopantothenoyl-L-cysteine <=> Pantetheine 4'-phosphate + CO2 (R03269, EC 4.1.1.36). Catalysed by phosphopantothenoylcysteine decarboxylase / phosphopantothenate---cysteine ligase: coaBC.
4) Pantetheine 4'-phosphate <=> Dephospho-CoA. ATP + Pantetheine 4'-phosphate <=> Diphosphate + Dephospho-CoA (R03035, EC 2.7.7.3). Catalysed by pantetheine-phosphate adenylyltransferase: coaD (JLK41_22815).
5) Dephospho-CoA <=> CoA. ATP + Dephospho-CoA <=> ADP + CoA (R00130, EC 2.7.1.24). Catalysed by dephospho-CoA kinase: JLK41_04105.

Biotin biosynthesis, pimeloyl-ACP/CoA => biotin (module M00123, complete in this genome)
1) Pimeloyl-[acyl-carrier protein] <=> 8-Amino-7-oxononanoate. Pimeloyl-[acyl-carrier protein] + L-Alanine <=> 8-Amino-7-oxononanoate + Acyl-carrier protein + CO2 (R10124, EC 2.3.1.47). Catalysed by 8-amino-7-oxononanoate synthase: bioF (JLK41_22345).
2) New starting compound: Pimeloyl-CoA <=> 8-Amino-7-oxononanoate. Pimeloyl-CoA + L-Alanine <=> 8-Amino-7-oxononanoate + CoA + CO2 (R03210, EC 2.3.1.47). Catalysed by 8-amino-7-oxononanoate synthase: bioF.
3) 8-Amino-7-oxononanoate <=> 7,8-Diaminononanoate. S-Adenosyl-L-methionine + 8-Amino-7-oxononanoate <=> S-Adenosyl-4-methylthio-2-oxobutanoate + 7,8-Diaminononanoate (R03231, EC 2.6.1.62). Catalysed by adenosylmethionine---8-amino-7-oxononanoate aminotransferase: JLK41_02005.
4) 7,8-Diaminononanoate <=> Dethiobiotin. ATP + 7,8-Diaminononanoate + CO2 <=> ADP + Orthophosphate + Dethiobiotin (R03182, EC 6.3.3.3). Catalysed by dethiobiotin synthetase: bioD (JLK41_22330).
5) Dethiobiotin <=> Biotin. Dethiobiotin + Sulfur donor + 2 S-Adenosyl-L-methionine + 2 e- + 2 H+ <=> Biotin + 2 L-Methionine + 2 5'-Deoxyadenosine (R01078, EC 2.8.1.6). Catalysed by biotin synthase: bioB (JLK41_22350).

Denitrification, nitrate => nitrogen (module M00529, complete in this genome)
1) Nitrate <=> Nitrite. Nitrite + Acceptor + H2O <=> Nitrate + Reduced acceptor (R00798, EC 1.7.99.-). Catalysed by nitrate reductase / nitrite oxidoreductase, alpha subunit: JLK41_12760; nitrate reductase / nitrite oxidoreductase, beta subunit: narH (JLK41_12765); nitrate reductase gamma subunit: narI (JLK41_12775).
2) Nitrite <=> Nitric oxide. Nitric oxide + H2O + Ferricytochrome c <=> Nitrite + Ferrocytochrome c + H+ (R00783, EC 1.7.2.1). Catalysed by nitrite reductase (NO-forming): JLK41_14950. Alternatively: Nitric oxide + H2O + Oxidized azurin <=> Nitrite + Reduced azurin + H+ (R00785, EC 1.7.2.1). Catalysed by nitrite reductase (NO-forming): JLK41_14950.
3) Nitric oxide <=> Nitrous oxide. 2 Nitric oxide + 2 Ferrocytochrome c + 2 H+ <=> Nitrous oxide + 2 Ferricytochrome c + H2O (R00294, EC 1.7.2.5). Catalysed by nitric oxide reductase subunit B: JLK41_12890, JLK41_14920.
4) Nitrous oxide <=> Nitrogen. Nitrogen + 2 Ferricytochrome c + H2O <=> Nitrous oxide + 2 Ferrocytochrome c + 2 H+ (R02804, EC 1.7.2.4). Catalysed by nitrous-oxide reductase: JLK41_12570.

Homoprotocatechuate degradation, homoprotocatechuate => 2-oxohept-3-enedioate (module M00533, complete in this genome)
1) 3,4-Dihydroxyphenylacetate <=> 2-Hydroxy-5-carboxymethylmuconate semialdehyde. 3,4-Dihydroxyphenylacetate + Oxygen <=> 2-Hydroxy-5-carboxymethylmuconate semialdehyde (R03303, EC 1.13.11.15). Catalysed by 3,4-dihydroxyphenylacetate 2,3-dioxygenase: hpaD (JLK41_06105).
2) 2-Hydroxy-5-carboxymethylmuconate semialdehyde <=> 5-Carboxymethyl-2-hydroxymuconate. 2-Hydroxy-5-carboxymethylmuconate semialdehyde + NAD+ + H2O <=> 5-Carboxymethyl-2-hydroxymuconate + NADH + H+ (R04418, EC 1.2.1.60). Catalysed by 5-carboxymethyl-2-hydroxymuconic-semialdehyde dehydrogenase: hpaE (JLK41_06110).
3) 5-Carboxymethyl-2-hydroxymuconate <=> 5-Carboxy-2-oxohept-3-enedioate (R04379, EC 5.3.3.10). Catalysed by 5-carboxymethyl-2-hydroxymuconate isomerase: JLK41_06100, JLK41_06960.
4) 5-Carboxy-2-oxohept-3-enedioate <=> 2-Hydroxyhepta-2,4-dienedioate. 5-Carboxy-2-oxohept-3-enedioate <=> 2-Hydroxyhepta-2,4-dienedioate + CO2 (R04380, EC 4.1.1.68). Catalysed by 5-oxopent-3-ene-1,2,5-tricarboxylate decarboxylase / 2-hydroxyhepta-2,4-diene-1,7-dioate isomerase: JLK41_06115, JLK41_06120.
5) 2-Hydroxyhepta-2,4-dienedioate <=> 2-Oxohept-3-enedioate. 2-Oxohept-3-enedioate <=> 2-Hydroxyhepta-2,4-dienedioate (R04134, EC 5.3.3.-). Catalysed by 5-oxopent-3-ene-1,2,5-tricarboxylate decarboxylase / 2-hydroxyhepta-2,4-diene-1,7-dioate isomerase: JLK41_06115, JLK41_06120.

Arginine succinyltransferase pathway, arginine => glutamate (module M00879, complete in this genome)
1) L-Arginine <=> N2-Succinyl-L-arginine. Succinyl-CoA + L-Arginine <=> CoA + N2-Succinyl-L-arginine (R00832, EC 2.3.1.109). Catalysed by arginine N-succinyltransferase: aruF (JLK41_08640), astA (JLK41_08645).
2) N2-Succinyl-L-arginine <=> N2-Succinyl-L-ornithine. N2-Succinyl-L-arginine + 2 H2O <=> N2-Succinyl-L-ornithine + CO2 + 2 Ammonia (R04189, EC 3.5.3.23). Catalysed by succinylarginine dihydrolase: astB (JLK41_08655).
3) N2-Succinyl-L-ornithine <=> N-Succinyl-L-glutamate 5-semialdehyde. N2-Succinyl-L-ornithine + 2-Oxoglutarate <=> N-Succinyl-L-glutamate 5-semialdehyde + L-Glutamate (R04217, EC 2.6.1.81). Catalysed by succinylornithine aminotransferase: JLK41_08635.
4) N-Succinyl-L-glutamate 5-semialdehyde <=> N-Succinyl-L-glutamate. N-Succinyl-L-glutamate 5-semialdehyde + NAD+ + H2O <=> N-Succinyl-L-glutamate + NADH + H+ (R05049, EC 1.2.1.71). Catalysed by succinylglutamic semialdehyde dehydrogenase: astD (JLK41_08650).
5) N-Succinyl-L-glutamate <=> L-Glutamate. N-Succinyl-L-glutamate + H2O <=> L-Glutamate + Succinate (R00411, EC 3.5.1.96). Catalysed by succinylglutamate desuccinylase: astE (JLK41_08665).

Molybdenum cofactor biosynthesis, GTP => molybdenum cofactor (module M00880, complete in this genome)
1) GTP <=> (8S)-3',8-Cyclo-7,8-dihydroguanosine 5'-triphosphate. GTP + S-Adenosyl-L-methionine + Reduced acceptor <=> (8S)-3',8-Cyclo-7,8-dihydroguanosine 5'-triphosphate + 5'-Deoxyadenosine + L-Methionine + Acceptor (R09394, EC 4.1.99.22). Catalysed by GTP 3',8-cyclase: JLK41_08460, moaA (JLK41_12785), moaA (JLK41_15880).
2) (8S)-3',8-Cyclo-7,8-dihydroguanosine 5'-triphosphate <=> Precursor Z. (8S)-3',8-Cyclo-7,8-dihydroguanosine 5'-triphosphate + H2O <=> Precursor Z + Diphosphate (R11372, EC 4.6.1.17). Catalysed by cyclic pyranopterin monophosphate synthase: moaC (JLK41_05240), moaC (JLK41_12905).
3) Precursor Z <=> Molybdopterin. Precursor Z + 2 Thiocarboxy-[sulfur-carrier protein] <=> Molybdopterin + 2 Sulfur-carrier protein (R09395, EC 2.8.1.12). Catalysed by molybdopterin synthase catalytic subunit: moaE (JLK41_05250), JLK41_12920.
4) Molybdopterin <=> Adenylated molybdopterin. ATP + Molybdopterin <=> Diphosphate + Adenylated molybdopterin (R09726, EC 2.7.7.75). Catalysed by molybdopterin adenylyltransferase: moaB (JLK41_09450), moaB (JLK41_12930).
